Reactions with no subsystem in an organism or community that the file does not name (part 2 of 2)
Subsystem of Sthapylococcus_epidermidis_RP62A_Biomasa_reaction (biogacop/Sepidermidis_Analysis), a genome-scale metabolic model of an organism or community that the file does not name. It holds 684 reactions.

327. GLYCERONE-KINASE-RXN
   ATP + Glycerone → met_517 + H+ + ADP  (defaultCompartment)

328. PA_synth_NADPH
   2 Palmitate + NADPH + met_517 → NADP + met_642  (defaultCompartment)

329. QUINOLINATE-SYNTHA-RXN
   met_517 + Iminoaspartate → 2 H2O + Phosphate + Quinolinate  (defaultCompartment)

330. QUINOPRIBOTRANS-RXN
   PRPP + 2 H+ + Quinolinate → met_137 + Nicotinate ribonucleotide + PPi  (defaultCompartment)

331. NICONUCADENYLYLTRAN-RXN
   ATP + Nicotinate ribonucleotide + H+ → PPi + met_487  (defaultCompartment)

332. NAD-SYNTH-GLN-RXN
   ATP + L-Glutamine + H2O + met_487 → AMP + H+ + L-Glutamate + NAD + PPi  (defaultCompartment)

333. SUCCINYLDIAMINOPIMTRANS-RXN_i
   met_686 + L-Glutamate → met_16 + met_687  (defaultCompartment)

334. SUCCDIAMINOPIMDESUCC-RXN
   H2O + met_687 → Succinate + met_654  (defaultCompartment)

335. RXN-9384_rev
   Succinate + H+ + met_590 → H2S + met_705  (defaultCompartment)

336. ACETYLHOMOSER-CYS-RXN
   met_377 + H2S → H+ + Acetate + met_590  (defaultCompartment)

337. CYSTATHIONINE-BETA-SYNTHASE-RXN
   L-Serine + met_590 → met_635 + H2O  (defaultCompartment)

338. CYSTATHIONINE-BETA-SYNTHASE-RXN_rev
   met_635 + H2O → L-Serine + met_590  (defaultCompartment)

339. 4.3.1.17-RXN
   L-Serine → Pyruvate + AMMONIUM  (defaultCompartment)

340. RXN-14192
   Pyruvate + dATP → H+ + dADP + met_739  (defaultCompartment)

341. ADPREDUCT-RXN
   H2O + dADP + met_723 → met_782 + ADP  (defaultCompartment)

342. 1.8.4.8-RXN_i
   3-phosphoadenylylsulfate + met_782 → 2 H+ + met_27 + Sulfite + met_723  (defaultCompartment)

343. SULFITE-REDUCT-RXN
   3 NADPH + 5 H+ + Sulfite → 3 NADP + 3 H2O + H2S  (defaultCompartment)

344. RXN-9384
   H2S + met_705 → Succinate + H+ + met_590  (defaultCompartment)

345. SUCCCOASYN-RXN
   Succinate + ATP + met_153 → Phosphate + ADP + met_810  (defaultCompartment)

346. SUCCCOASYN-RXN_rev
   Phosphate + ADP + met_810 → Succinate + ATP + met_153  (defaultCompartment)

347. SUC_bp_tx
   Succinate + 2 H+ →  (defaultCompartment)

348. 325-BISPHOSPHATE-NUCLEOTIDASE-RXN
   H2O + met_27 → AMP + Phosphate  (defaultCompartment)

349. THIOREDOXIN-REDUCT-NADPH-RXN
   NADPH + H+ + met_723 → NADP + met_782  (defaultCompartment)

350. ADPREDUCT-RXN_rev
   met_782 + ADP → H2O + dADP + met_723  (defaultCompartment)

351. DADPKIN-RXN
   ATP + dADP → ADP + dATP  (defaultCompartment)

352. DEOXYADENYLATE-KINASE-RXN_rev
   ADP + dADP → dAMP + ATP  (defaultCompartment)

353. DEOXYADENYLATE-KINASE-RXN
   dAMP + ATP → ADP + dADP  (defaultCompartment)

354. RXN-14192_rev
   H+ + dADP + met_739 → Pyruvate + dATP  (defaultCompartment)

355. RXN-14099_rev
   dAMP + UDP + H+ → UTP + Deoxyadenosine  (defaultCompartment)

356. RXN-14099
   UTP + Deoxyadenosine → dAMP + UDP + H+  (defaultCompartment)

357. CTPSYN-RXN
   ATP + UTP + L-Glutamine + H2O → CTP + 2 H+ + L-Glutamate + Phosphate + ADP  (defaultCompartment)

358. 2.7.7.40-RXN
   met_344 + CTP + H+ → PPi + met_173  (defaultCompartment)

359. CDPKIN-RXN_rev
   CTP + ADP → CDP + ATP  (defaultCompartment)

360. CDPKIN-RXN
   CDP + ATP → CTP + ADP  (defaultCompartment)

361. P-PANTOCYSLIG-RXN
   L-Cysteine + CTP + met_56 → H+ + PPi + met_772 + CMP  (defaultCompartment)

362. P-PANTOCYSDECARB-RXN
   H+ + met_772 → met_137 + met_733  (defaultCompartment)

363. PANTEPADENYLYLTRAN-RXN
   met_733 + ATP + H+ → PPi + met_499  (defaultCompartment)

364. DEPHOSPHOCOAKIN-RXN
   ATP + met_499 → met_153 + H+ + ADP  (defaultCompartment)

365. RXN-12195
   H2O + CTP → CDP + H+ + Phosphate  (defaultCompartment)

366. CDPREDUCT-RXN
   CDP + met_782 → H2O + dCDP + met_723  (defaultCompartment)

367. DCDPKIN-RXN
   ATP + dCDP → dCTP + ADP  (defaultCompartment)

368. DCTP-DEAM-RXN
   H2O + H+ + dCTP → dUTP + AMMONIUM  (defaultCompartment)

369. DUTP-PYROP-RXN
   dUTP + H2O → H+ + PPi + dUMP  (defaultCompartment)

370. THYMIDYLATESYN-RXN
   met_672 + dUMP → dTMP + Dihydrofolate  (defaultCompartment)

371. DIHYDROFOLATEREDUCT-RXN
   NADPH + H+ + Dihydrofolate → NADP + Tetrahydrofolate  (defaultCompartment)

372. RXN-2881
   Formaldehyde + Tetrahydrofolate → H2O + met_672  (defaultCompartment)

373. GLYOHMETRANS-RXN_rev
   Glycine + H2O + met_672 → Tetrahydrofolate + L-Serine  (defaultCompartment)

374. RXN-15125
   L-Serine → H2O + H+ + met_9  (defaultCompartment)

375. RXN-15124
   met_9 → met_311  (defaultCompartment)

376. RXN-15127
   H2O + H+ + met_311 → Pyruvate + AMMONIUM  (defaultCompartment)

377. RXN-8899
   H2O + H+ + met_9 → Pyruvate + AMMONIUM  (defaultCompartment)

378. RXN0-2382
   L-Serine + indol → H2O + L-Tryptophan  (defaultCompartment)

379. RXN0-2382_rev
   H2O + L-Tryptophan → L-Serine + indol  (defaultCompartment)

380. RXN0-2381_rev
   Glyceraldehyde3-phosphate + indol → met_608  (defaultCompartment)

381. TRYPSYN-RXN
   L-Serine + met_608 → Glyceraldehyde3-phosphate + H2O + L-Tryptophan  (defaultCompartment)

382. RXN-3443
   Glyceraldehyde3-phosphate + H2O + NAD → 3-Phosphoglycerate + 2 H+ + NADH  (defaultCompartment)

383. PHOSGLYPHOS-RXN
   ATP + 3-Phosphoglycerate → 1,3-Bisphospho-D-glycerate + ADP  (defaultCompartment)

384. GAPOXNPHOSPHN-RXN_rev
   1,3-Bisphospho-D-glycerate + H+ + NADH → Glyceraldehyde3-phosphate + NAD + Phosphate  (defaultCompartment)

385. TRANSALDOL-RXN
   Glyceraldehyde3-phosphate + met_478 → met_530 + met_546  (defaultCompartment)

386. DAHPSYN-RXN
   H2O + met_530 + met_739 → met_30 + Phosphate  (defaultCompartment)

387. 3-DEHYDROQUINATE-SYNTHASE-RXN
   met_30 → DEHYDROQUINATE + Phosphate  (defaultCompartment)

388. 3-DEHYDROQUINATE-DEHYDRATASE-RXN
   DEHYDROQUINATE → met_29 + H2O  (defaultCompartment)

389. SHIKIMATE-5-DEHYDROGENASE-RXN
   NADPH + met_29 + H+ → NADP + Shikimate  (defaultCompartment)

390. RXN-7968-(NAD)
   Shikimate + NAD → met_29 + H+ + NADH  (defaultCompartment)

391. SHIKIMATE-KINASE-RXN
   ATP + Shikimate → met_800 + H+ + ADP  (defaultCompartment)

392. TRANSALDOL-RXN_rev
   met_530 + met_546 → Glyceraldehyde3-phosphate + met_478  (defaultCompartment)

393. TRIOSEPISOMERIZATION-RXN
   Glyceraldehyde3-phosphate → met_517  (defaultCompartment)

394. RXN-15044
   met_714 + met_517 → met_153 + met_309  (defaultCompartment)

395. RXN-15046
   NADPH + met_309 + H+ → NADP + met_623  (defaultCompartment)

396. RXN-15740_rev
   met_517 + met_773 → met_573 + MENAQUINONE  (defaultCompartment)

397. NADH-DEHYDROG-A-RXN
   MENAQUINONE + 5 H+ + NADH → met_773 + NAD  (defaultCompartment)

398. RXN0-3501
   Nitrate + 2 H+ + met_773 → MENAQUINONE + H2O + Nitrite  (defaultCompartment)

399. RXN0-6373
   MENAQUINONE + beta-D-Glucose → met_773 + met_559  (defaultCompartment)

400. GLUCONOLACT-RXN
   H2O + met_559 → H+ + GLUCONATE  (defaultCompartment)

401. GLUCONOKIN-RXN
   ATP + GLUCONATE → met_331 + H+ + ADP  (defaultCompartment)

402. RXN-3341
   met_331 + NAD → met_137 + NADH + met_779  (defaultCompartment)

403. DIOHBUTANONEPSYN-RXN
   met_779 → Formate + H+ + met_518  (defaultCompartment)

404. LUMAZINESYN-RXN
   met_105 + met_518 → met_523 + 2 H2O + H+ + Phosphate  (defaultCompartment)

405. RIBOFLAVIN-SYN-RXN
   2 met_523 + H+ → met_105 + Riboflavin  (defaultCompartment)

406. RIBOFLAVINKIN-RXN
   ATP + Riboflavin → FMN + H+ + ADP  (defaultCompartment)

407. FADSYN-RXN
   FMN + ATP + H+ → PPi + FAD  (defaultCompartment)

408. RXN-12444
   NADPH + FMN + 2 H+ → NADP + FMNH2  (defaultCompartment)

409. RXN-9510
   FMNH2 + NAD → FMN + 2 H+ + NADH  (defaultCompartment)

410. RIB5PISOM-RXN_rev
   met_779 → met_778  (defaultCompartment)

411. PPENTOMUT-RXN_rev
   met_778 → met_777  (defaultCompartment)

412. INOPHOSPHOR-RXN_rev
   met_777 + HYXN → Phosphate + Inosine  (defaultCompartment)

413. INOPHOSPHOR-RXN
   Phosphate + Inosine → met_777 + HYXN  (defaultCompartment)

414. PPENTOMUT-RXN
   met_777 → met_778  (defaultCompartment)

415. PRPPSYN-RXN
   met_778 + ATP → PRPP + AMP + H+  (defaultCompartment)

416. ATPPHOSPHORIBOSYLTRANS-RXN
   PRPP + ATP + H+ → met_741 + PPi  (defaultCompartment)

417. HISTPRATPHYD-RXN
   H2O + met_741 → met_740 + 2 H+ + PPi  (defaultCompartment)

418. HISTCYCLOHYD-RXN
   H2O + met_740 → met_744  (defaultCompartment)

419. PRIBFAICARPISOM-RXN
   met_744 → met_745  (defaultCompartment)

420. GLUTAMIDOTRANS-RXN
   met_745 + L-Glutamine → AICAR + H+ + L-Glutamate + met_467  (defaultCompartment)

421. TYROSINE-AMINOTRANSFERASE-RXN_i
   met_728 + L-Glutamate → met_16 + L-Tyrosine  (defaultCompartment)

422. IMIDPHOSDEHYD-RXN
   met_467 → met_603 + H2O  (defaultCompartment)

423. NICOTINATEPRIBOSYLTRANS-RXN
   PRPP + ATP + H2O + Niacin → Nicotinate ribonucleotide + Phosphate + PPi + ADP  (defaultCompartment)

424. PRPPAMIDOTRANS-RXN
   PRPP + L-Glutamine + H2O → met_68 + L-Glutamate + PPi  (defaultCompartment)

425. GLYRIBONUCSYN-RXN
   Glycine + ATP + met_68 → met_70 + H+ + Phosphate + ADP  (defaultCompartment)

426. XANPRIBOSYLTRAN-RXN
   PRPP + XAN → met_859 + PPi  (defaultCompartment)

427. GMP-SYN-NH3-RXN
   ATP + met_859 + AMMONIUM → GMP + AMP + 2 H+ + PPi  (defaultCompartment)

428. GUANYL-KIN-RXN
   ATP + GMP → GDP + ADP  (defaultCompartment)

429. RXN-7609
   H2O + GMP → Phosphate + Guanosine  (defaultCompartment)

430. RXN0-5199
   Phosphate + Guanosine → Guanine + met_777  (defaultCompartment)

431. XMPXAN-RXN
   H2O + met_859 → Xanthosine + Phosphate  (defaultCompartment)

432. XANTHOSINEPHOSPHORY-RXN
   Xanthosine + Phosphate → XAN + met_777  (defaultCompartment)

433. RIB5PISOM-RXN
   met_778 → met_779  (defaultCompartment)

434. RIBITOL-5-PHOSPHATE-2-DEHYDROGENASE-RXN
   NADPH + H+ + met_779 → NADP + met_344  (defaultCompartment)

435. RIBULP3EPIM-RXN
   met_779 → met_861  (defaultCompartment)

436. RIBULP3EPIM-RXN_rev
   met_861 → met_779  (defaultCompartment)

437. RXN-7607_rev
   Phosphate + Inosine → IMP + H2O  (defaultCompartment)

438. RXN-7607
   IMP + H2O → Phosphate + Inosine  (defaultCompartment)

439. RXN-9952
   NADP + met_331 → met_137 + NADPH + met_779  (defaultCompartment)

440. RXN0-6259_i
   Protoporphyrin + 3 met_773 → 3 MENAQUINONE + ProtoporphyrinogenIX  (defaultCompartment)

441. RXN0-6554
   MENAQUINONE + met_504 → met_773 + Orotate  (defaultCompartment)

442. RXN0-7230
   MENAQUINONE + Choline → met_773 + Betaine aldehyde  (defaultCompartment)

443. RXN-6021_i
   H+ + NADH + Betaine aldehyde → Choline + NAD  (defaultCompartment)

444. RXNI-3
   L-Malate + MENAQUINONE → met_773 + Oxaloacetate  (defaultCompartment)

445. PROTOPORGENOXI-RXN
   3 met_721 + ProtoporphyrinogenIX → 3 met_595 + Protoporphyrin  (defaultCompartment)

446. CATAL-RXN
   2 met_595 → met_721 + 2 H2O  (defaultCompartment)

447. CYTOCHROME-C-OXIDASE-RXN
   met_721 + 4 met_462 + 8 H+ → 4 met_461 + 2 H2O  (defaultCompartment)

448. L-ASPARTATE-OXID-RXN
   met_721 + met_631 → met_595 + H+ + Iminoaspartate  (defaultCompartment)

449. GLUTATHIONE-PEROXIDASE-RXN
   met_595 + 2 GLUTATHIONE → met_719 + 2 H2O  (defaultCompartment)

450. GLUTATHIONE-REDUCT-NADPH-RXN
   NADPH + met_719 + H+ → NADP + 2 GLUTATHIONE  (defaultCompartment)

451. R621-RXN
   2 met_721 + 2 met_702 + NADH → 2 Nitrate + H+ + NAD  (defaultCompartment)

452. NITRATE-REDUCTASE-CYTOCHROME-RXN
   Nitrate + 2 met_462 + 2 H+ → 2 met_461 + H2O + Nitrite  (defaultCompartment)

453. 1.7.2.2-RXN
   6 met_462 + 8 H+ + Nitrite → 6 met_461 + 2 H2O + AMMONIUM  (defaultCompartment)

454. RXN0-6377-(NAD)
   5 H+ + 3 NADH + Nitrite → 2 H2O + 3 NAD + AMMONIUM  (defaultCompartment)

455. RXN0-6377-(NADP)
   3 NADPH + 5 H+ + Nitrite → 3 NADP + 2 H2O + AMMONIUM  (defaultCompartment)

456. RXN-12614
   met_721 + Glycine → met_595 + met_210 + H+  (defaultCompartment)

457. RXN-13329
   H2O + met_210 + H+ → Glyoxalate + AMMONIUM  (defaultCompartment)

458. RXN-7593
   met_721 + H2O + met_54 + 2 H+ → Formate + met_55 + AMMONIUM  (defaultCompartment)

459. RXN-7594
   H2O + met_55 → met_16 + AMMONIUM  (defaultCompartment)

460. RXN-8672
   met_721 + met_465 + H2O → met_595 + Pyruvate + AMMONIUM  (defaultCompartment)

461. TRIOSEPISOMERIZATION-RXN_rev
   met_517 → Glyceraldehyde3-phosphate  (defaultCompartment)

462. GLUCOSAMINE-6-P-DEAMIN-RXN_rev
   met_546 + AMMONIUM → H2O + met_471  (defaultCompartment)

463. 5.4.2.10-RXN_i
   met_471 → met_563  (defaultCompartment)

464. GLUCOSAMINE-6-P-DEAMIN-RXN
   H2O + met_471 → met_546 + AMMONIUM  (defaultCompartment)

465. L-GLN-FRUCT-6-P-AMINOTRANS-RXN
   L-Glutamine + met_546 → met_471 + L-Glutamate  (defaultCompartment)

466. PGLUCISOM-RXN_rev
   met_546 → met_558  (defaultCompartment)

467. GLU6PDEHYDROG-RXN
   NADP + met_558 → NADPH + H+ + met_463  (defaultCompartment)

468. 6PGLUCONOLACT-RXN
   H2O + met_463 → met_331 + H+  (defaultCompartment)

469. PGLUCISOM-RXN
   met_558 → met_546  (defaultCompartment)

470. R12-RXN_i
   met_546 → met_329  (defaultCompartment)

471. R10-RXN
   met_329 → Formaldehyde + met_779  (defaultCompartment)

472. SUCROSE-PHOSPHATE-SYNTHASE-RXN
   met_546 + met_225 → UDP + H+ + met_813  (defaultCompartment)

473. SUCROSE-PHOSPHATASE-RXN
   H2O + met_813 → Sucrose + Phosphate  (defaultCompartment)

474. RXN-1461
   H2O + Sucrose → beta-D-Glucose + met_118  (defaultCompartment)

475. AMYLOMALT-RXN
   Maltotetraose + beta-D-Glucose → Amylotriose + met_101  (defaultCompartment)

476. RXN0-5182_i
   Amylotriose + met_557 → Maltotetraose + Phosphate  (defaultCompartment)

477. RXN-2141
   H2O + met_101 → 2 beta-D-Glucose  (defaultCompartment)

478. GLUCOKIN-RXN
   ATP + beta-D-Glucose → H+ + ADP + met_558  (defaultCompartment)

479. RXN66-532_i
   met_558 → met_557  (defaultCompartment)

480. GLUC1PADENYLTRANS-RXN
   ATP + met_557 + H+ → met_97 + PPi  (defaultCompartment)

481. GLYCOGENSYN-RXN
   met_97 + H2O → Glycogen C6H10O5 + H+ + ADP  (defaultCompartment)

482. GLYCOPHOSPHORYL-RXN
   Glycogen C6H10O5 + Phosphate → met_557 + H2O  (defaultCompartment)

483. GLUC1PURIDYLTRANS-RXN
   UTP + met_557 + H+ → PPi + met_225  (defaultCompartment)

484. GLUCOSE-1-PHOSPHAT-RXN
   met_557 + H2O → beta-D-Glucose + Phosphate  (defaultCompartment)

485. GLUCOSE-1-DEHYDROGENASE-RXN-(NAD)
   beta-D-Glucose + NAD → H+ + NADH + met_559  (defaultCompartment)

486. GLUCOSE-1-DEHYDROGENASE-RXN-(NADP)
   NADP + beta-D-Glucose → NADPH + H+ + met_559  (defaultCompartment)

487. FRUCTOKINASE-RXN
   ATP + met_118 → H+ + met_546 + ADP  (defaultCompartment)

488. SUCROSE-SYNTHASE-RXN
   Sucrose + UDP + H+ → met_118 + met_225  (defaultCompartment)

489. PHOSGLYPHOS-RXN_rev
   1,3-Bisphospho-D-glycerate + ADP → ATP + 3-Phosphoglycerate  (defaultCompartment)

490. SERINE-O-ACETTRAN-RXN
   met_85 + L-Serine → O-Acetyl-L-serine + met_153  (defaultCompartment)

491. METHYLENETHFDEHYDROG-NADP-RXN
   NADP + met_672 → NADPH + met_57  (defaultCompartment)

492. METHENYLTHFCYCLOHYDRO-RXN
   H2O + met_57 → met_3 + H+  (defaultCompartment)

493. METHENYLTHFCYCLOHYDRO-RXN_rev
   met_3 + H+ → H2O + met_57  (defaultCompartment)

494. METHYLENETHFDEHYDROG-NADP-RXN_rev
   NADPH + met_57 → NADP + met_672  (defaultCompartment)

495. DTMPKI-RXN
   dTMP + ATP → dTDP + ADP  (defaultCompartment)

496. DTDPKIN-RXN
   ATP + dTDP → TTP + ADP  (defaultCompartment)

497. RXN-14187
   H2O + dCDP → dCMP + H+ + Phosphate  (defaultCompartment)

498. DCMP-DEAMINASE-RXN
   dCMP + H2O + H+ → AMMONIUM + dUMP  (defaultCompartment)

499. RXN-14100_rev
   dCMP + UDP + H+ → UTP + Deoxycytidine  (defaultCompartment)

500. RXN-14093
   ATP + Deoxycytidine → dCMP + H+ + ADP  (defaultCompartment)

501. RXN-7913
   ATP + dCMP → dCDP + ADP  (defaultCompartment)

502. RXN-7913_rev
   dCDP + ADP → ATP + dCMP  (defaultCompartment)

503. RXN-14100
   UTP + Deoxycytidine → dCMP + UDP + H+  (defaultCompartment)

504. NAG1P-URIDYLTRANS-RXN
   UTP + H+ + met_680 → met_843 + PPi  (defaultCompartment)

505. PIA1_synth
   met_843 + H2O → PIA1 + UDP + H+  (defaultCompartment)

506. PIA2_synth
   PIA1 + H2O → PIA2 + Acetate  (defaultCompartment)

507. UDPGLCNACEPIM-RXN
   met_843 → met_841  (defaultCompartment)

508. UDPNACETYLGLUCOSAMENOLPYRTRANS-RXN
   met_843 + met_739 → met_840 + Phosphate  (defaultCompartment)

509. UDPNACETYLMURAMATEDEHYDROG-RXN
   NADPH + met_840 + H+ → NADP + met_844  (defaultCompartment)

510. UDP-NACMUR-ALA-LIG-RXN
   ATP + met_628 + met_844 → H+ + Phosphate + met_436 + ADP  (defaultCompartment)

511. UDP-NACMURALA-GLU-LIG-RXN
   ATP + met_469 + met_436 → met_838 + H+ + Phosphate + ADP  (defaultCompartment)

512. 6.3.2.7-RXN
   L-Lysine + met_838 + ATP → H+ + met_327 + Phosphate + ADP  (defaultCompartment)

513. 6.3.2.10-RXN
   met_464 + ATP + met_327 → H+ + Phosphate + ADP + C3  (defaultCompartment)

514. RXN-12196
   UTP + H2O → UDP + H+ + Phosphate  (defaultCompartment)

515. RXN-14098
   UTP + Deoxyguanosine → dGMP + UDP + H+  (defaultCompartment)

516. GMKALT-RXN
   ATP + dGMP → dGDP + ADP  (defaultCompartment)

517. DGDPKIN-RXN
   ATP + dGDP → dGTP + ADP  (defaultCompartment)

518. DGDPKIN-RXN_rev
   dGTP + ADP → ATP + dGDP  (defaultCompartment)

519. GMKALT-RXN_rev
   dGDP + ADP → ATP + dGMP  (defaultCompartment)

520. RXN-14098_rev
   dGMP + UDP + H+ → UTP + Deoxyguanosine  (defaultCompartment)

521. RXN-14325
   ATP + UTP + AMMONIUM → CTP + 2 H+ + Phosphate + ADP  (defaultCompartment)

522. UDPKIN-RXN_rev
   UTP + ADP → ATP + UDP  (defaultCompartment)

523. RXN-14207
   H+ + dGDP + met_739 → Pyruvate + dGTP  (defaultCompartment)

524. RXN-11832_rev
   CDP + ADP → ATP + CMP  (defaultCompartment)

525. RXN-12198
   CDP + H2O → H+ + Phosphate + CMP  (defaultCompartment)

526. GDPREDUCT-RXN
   GDP + met_782 → H2O + dGDP + met_723  (defaultCompartment)

527. UDPREDUCT-RXN
   met_782 + UDP → dUDP + H2O + met_723  (defaultCompartment)

528. DUDPKIN-RXN
   ATP + dUDP → dUTP + ADP  (defaultCompartment)

529. PEPDEPHOS-RXN
   H+ + ADP + met_739 → Pyruvate + ATP  (defaultCompartment)

530. RXN-14117
   GDP + H+ + met_739 → Pyruvate + GTP  (defaultCompartment)

531. RXN-14048
   met_635 → L-Cysteine + met_282 + H+  (defaultCompartment)

532. Acetylhomoser_cys_rxn_b
   L-Cysteine + met_377 → met_635 + H+ + Acetate  (defaultCompartment)

533. RXN-15131
   met_635 → H+ + met_9 + met_590  (defaultCompartment)

534. O-SUCCHOMOSERLYASE-RXN
   L-Cysteine + met_705 → Succinate + met_635 + H+  (defaultCompartment)

535. RXN66-555
   ATP + L-Cysteine + met_56 → AMP + H+ + PPi + met_772  (defaultCompartment)

536. DIAMINOPIMEPIM-RXN
   met_654 → met_666  (defaultCompartment)

537. DIAMINOPIMDECARB-RXN
   H+ + met_666 → met_137 + L-Lysine  (defaultCompartment)

538. NAD-SYNTH-NH3-RXN
   ATP + met_487 + AMMONIUM → AMP + H+ + NAD + PPi  (defaultCompartment)

539. UNDECAPRENYL-DIPHOSPHATASE-RXN
   met_846 + H2O → met_423 + H+ + Phosphate  (defaultCompartment)

540. 3-HYDROXYISOBUTYRATE-DEHYDROGENASE-RXN
   NAD + met_199 → met_144 + H+ + NADH  (defaultCompartment)

541. SUCCSEMIALDDEHYDROG-RXN
   NADP + H2O + met_811 → Succinate + NADPH + 2 H+  (defaultCompartment)

542. ASPARTATEKIN-RXN
   ATP + met_631 → met_633 + ADP  (defaultCompartment)

543. ASPARTATE-SEMIALDEHYDE-DEHYDROGENASE-RXN_i
   NADPH + met_633 + H+ → NADP + met_632 + Phosphate  (defaultCompartment)

544. HOMOSERDEHYDROG-RXN-(NAD)_rev
   met_632 + H+ + NADH → NAD + met_591  (defaultCompartment)

545. HOMOSERDEHYDROG-RXN-(NAD)
   NAD + met_591 → met_632 + H+ + NADH  (defaultCompartment)

546. HOMOSERDEHYDROG-RXN-(NADP)_rev
   NADPH + met_632 + H+ → NADP + met_591  (defaultCompartment)

547. HOMOSERDEHYDROG-RXN-(NADP)
   NADP + met_591 → NADPH + met_632 + H+  (defaultCompartment)

548. HOMOSERKIN-RXN
   ATP + met_591 → met_704 + H+ + ADP  (defaultCompartment)

549. THRESYN-RXN
   H2O + met_704 → Phosphate + L-Threonine  (defaultCompartment)

550. THREDEHYD-RXN
   L-Threonine → met_20 + AMMONIUM  (defaultCompartment)

551. THREONINE-ALDOLASE-RXN
   L-Threonine → Glycine + Acetaldehyde  (defaultCompartment)

552. ASPDECARBOX-RXN
   H+ + met_631 → met_137 + met_117  (defaultCompartment)

553. PANTOATE-BETA-ALANINE-LIG-RXN
   ATP + met_117 + met_641 → AMP + H+ + PANTOTHENATE + PPi  (defaultCompartment)

554. PANTOTHENATE-KIN-RXN
   ATP + PANTOTHENATE → H+ + met_56 + ADP  (defaultCompartment)

555. RXN-14175
   ATP + met_117 + met_641 → H+ + PANTOTHENATE + Phosphate + ADP  (defaultCompartment)

556. RXN490-3616
   ATP + met_115 + met_631 → met_646 + AMP + PPi  (defaultCompartment)

557. RXN-14116
   met_637 + H2O + NAD → 2 H+ + L-Glutamate + NADH  (defaultCompartment)

558. SPONTPRO-RXN_rev
   met_637 → H2O + met_636 + H+  (defaultCompartment)

559. PYRROLINECARBREDUCT-RXN-(NAD)
   met_636 + 2 H+ + NADH → L-Proline + NAD  (defaultCompartment)

560. PYRROLINECARBREDUCT-RXN-(NADP)
   NADPH + met_636 + 2 H+ → NADP + L-Proline  (defaultCompartment)

561. SPONTPRO-RXN
   H2O + met_636 + H+ → met_637  (defaultCompartment)

562. RXN0-5114
   met_42 + H2O → L-Serine + Phosphate  (defaultCompartment)

563. GLC_PTS_mm_tx
   met_600 → met_599 + met_558  (defaultCompartment)

564. MALIC-NADP-RXN
   NADP + L-Malate → met_137 + Pyruvate + NADPH  (defaultCompartment)

565. RXN-13202
   2 ATP + H2CO3 + AMMONIUM → met_135 + 2 H+ + Phosphate + 2 ADP  (defaultCompartment)

566. RXN0-742
   ATP + H2CO3 + met_71 → met_437 + 2 H+ + Phosphate + ADP  (defaultCompartment)

567. RXN0-743
   met_437 → met_742  (defaultCompartment)

568. Palmitate_synth
   8 met_85 + 14 NADPH + 7 ATP + H2O + 6 H+ → Palmitate + 14 NADP + 8 met_153 + 7 Phosphate + 7 ADP  (defaultCompartment)

569. RXN-2802
   met_85 + 2 H2O → met_153 + 5 H+ + Glyoxalate  (defaultCompartment)

570. HYDROXYMETHYLGLUTARYL-COA-REDUCTASE-RXN_rev
   2 H+ + met_32 + 2 NADH → MEVALONATE + met_153 + 2 NAD  (defaultCompartment)

571. MEVALONATE-KINASE-RXN
   ATP + MEVALONATE → H+ + met_355 + ADP  (defaultCompartment)

572. PHOSPHOMEVALONATE-KINASE-RXN
   ATP + met_355 → met_371 + ADP  (defaultCompartment)

573. DIPHOSPHOMEVALONTE-DECARBOXYLASE-RXN
   ATP + met_371 → met_137 + met_490 + Phosphate + ADP  (defaultCompartment)

574. FPPSYN-RXN
   met_490 + met_555 → met_535 + PPi  (defaultCompartment)

575. RXN-8992
   met_535 + 5 met_490 → 5 PPi + met_708  (defaultCompartment)

576. RXN-8999
   met_535 + 8 met_490 → met_846 + 8 PPi  (defaultCompartment)

577. GPPSYN-RXN
   met_348 + met_490 → met_555 + PPi  (defaultCompartment)

578. IPPISOM-RXN
   met_490 → met_348  (defaultCompartment)

579. ACETYLGLUTKIN-RXN
   ATP + met_88 → met_682 + ADP  (defaultCompartment)

580. N-ACETYLGLUTPREDUCT-RXN
   NADPH + met_682 + H+ → NADP + Phosphate + met_352  (defaultCompartment)

581. GLUTAMIN-RXN
   L-Glutamine + H2O → L-Glutamate + AMMONIUM  (defaultCompartment)

582. HISTIDPHOS-RXN
   met_638 + H2O → L-Histidinol + Phosphate  (defaultCompartment)

583. HISTOLDEHYD-RXN
   L-Histidinol + NAD → L-Histidinal + H+ + NADH  (defaultCompartment)

584. HISTALDEHYD-RXN
   L-Histidinal + H2O + NAD → L-Histidine + 2 H+ + NADH  (defaultCompartment)

585. HISTALDEHYD-RXN_rev
   L-Histidine + 2 H+ + NADH → L-Histidinal + H2O + NAD  (defaultCompartment)

586. HISTOLDEHYD-RXN_rev
   L-Histidinal + H+ + NADH → L-Histidinol + NAD  (defaultCompartment)

587. RXN-8001
   L-Histidinol + H2O + 2 NAD → L-Histidine + 3 H+ + 2 NADH  (defaultCompartment)

588. HISTIDINE-AMMONIA-LYASE-RXN
   L-Histidine → Urocanate + AMMONIUM  (defaultCompartment)

589. UROCANATE-HYDRATASE-RXN
   H2O + Urocanate → met_54  (defaultCompartment)

590. RXN-12460
   H2O + met_459 → L-Asparagine + met_115 + H+  (defaultCompartment)

591. ASPARAGHYD-RXN
   L-Asparagine + H2O → met_631 + AMMONIUM  (defaultCompartment)

592. ADENOSYLHOMOCYSTEINE-NUCLEOSIDASE-RXN
   met_94 + H2O → Adenine + met_359  (defaultCompartment)

593. RIBOSYLHOMOCYSTEINASE-RXN
   met_359 → DIHYDROXYPENTANEDIONE + met_590  (defaultCompartment)

594. RXN-10015
   DIHYDROXYPENTANEDIONE → met_164  (defaultCompartment)

595. RXN-10017
   H2O + met_164 → met_165  (defaultCompartment)

596. F16BDEPHOS-RXN
   met_545 + H2O → Phosphate + met_546  (defaultCompartment)

597. CHORISMATEMUT-RXN
   Chorismate → Prephenate  (defaultCompartment)

598. PREPHENATEDEHYDRAT-RXN
   Prephenate + H+ → met_137 + met_737 + H2O  (defaultCompartment)

599. PREPHENATEDEHYDROG-RXN
   Prephenate + NAD → met_137 + met_728 + NADH  (defaultCompartment)

600. ISOCHORSYN-RXN
   Chorismate → Isochorismate  (defaultCompartment)

601. L-LACTATE bp tx
   met_639 + H+ →  (defaultCompartment)

602. LACTATE-RACEMASE-RXN
   met_639 → met_474  (defaultCompartment)

603. LACTATE-RACEMASE-RXN_rev
   met_474 → met_639  (defaultCompartment)

604. ALARACECAT-RXN
   met_628 → met_465  (defaultCompartment)

605. DALADALALIG-RXN
   ATP + 2 met_465 → met_464 + H+ + Phosphate + ADP  (defaultCompartment)

606. VALINE-PYRUVATE-AMINOTRANSFER-RXN_rev
   met_628 + met_15 → Pyruvate + L-Valine  (defaultCompartment)

607. HYDROXYPYRUVATE-REDUCTASE-RXN-(NADP)
   NADPH + H+ + met_712 → NADP + Glycerate  (defaultCompartment)

608. GKI-RXN
   Glycerate + ATP → met_21 + H+ + ADP  (defaultCompartment)

609. GLY3KIN-RXN
   Glycerate + ATP → 3-Phosphoglycerate + H+ + ADP  (defaultCompartment)

610. GLYCERATE-DEHYDROGENASE-RXN
   Glycerate + NAD → H+ + NADH + met_712  (defaultCompartment)

611. 2-DEHYDROPANTOATE-REDUCT-RXN
   NADPH + met_12 + H+ → NADP + met_641  (defaultCompartment)

612. DIHYDROXYISOVALDEHYDRAT-RXN_rev
   H2O + met_15 → met_242  (defaultCompartment)

613. DIHYDROXYISOVALDEHYDRAT-RXN
   met_242 → H2O + met_15  (defaultCompartment)

614. ENZRXN-201-RXN
   NADPH + H+ + Butanal → NADP + n-Butanol  (defaultCompartment)

615. RXN-161
   H+ + Butanal + NADH → n-Butanol + NAD  (defaultCompartment)

616. RXN-9310
   met_427 → Pyruvate + met_426  (defaultCompartment)

617. O-SUCCINYLBENZOATE-COA-SYN-RXN
   met_426 → H2O + met_706  (defaultCompartment)

618. CYTIDINEKIN-RXN
   Cytidine + GTP → GDP + H+ + CMP  (defaultCompartment)

619. CYTIKIN-RXN
   ATP + Cytidine → H+ + ADP + CMP  (defaultCompartment)

620. ACETYLORNDEACET-RXN
   H2O + met_683 → Acetate + met_640  (defaultCompartment)

621. AIRS-RXN
   ATP + met_72 → H+ + Phosphate + ADP + met_71  (defaultCompartment)

622. IMPCYCLOHYDROLASE-RXN
   met_743 → IMP + H2O  (defaultCompartment)

623. 3-ISOPROPYLMALISOM-RXN
   met_28 → H2O + met_421  (defaultCompartment)

624. RXN-8991
   H2O + met_421 → met_11  (defaultCompartment)

625. 3-ISOPROPYLMALDEHYDROG-RXN
   NAD + met_11 → H+ + met_390 + NADH  (defaultCompartment)

626. RXN-7800
   H+ + met_390 → met_137 + met_26  (defaultCompartment)

627. RXN-13158
   NAD + met_11 → met_137 + met_26 + NADH  (defaultCompartment)

628. RXN-13163
   met_11 → met_28  (defaultCompartment)

629. RXN-13163_rev
   met_28 → met_11  (defaultCompartment)

630. ARG_AA_mm_tx
   ATP + H2O → L-Arginine + H+ + Phosphate + ADP  (defaultCompartment)

631. ATPASE-RXN
   ATP + H2O → H+ + Phosphate + ADP  (defaultCompartment)

632. ATPSYN-RXN
   Phosphate + ADP → ATP + H2O + 3 H+  (defaultCompartment)

633. ATPSYN-RXN_rev
   ATP + H2O + 3 H+ → Phosphate + ADP  (defaultCompartment)

634. CYS_AA_mm_tx
   ATP + H2O → L-Cysteine + H+ + Phosphate + ADP  (defaultCompartment)

635. GDPKIN-RXN
   ATP + GDP → ADP + GTP  (defaultCompartment)

636. GDPPYPHOSKIN-RXN
   ATP + GDP → AMP + met_581  (defaultCompartment)

637. GDPPYPHOSKIN-RXN_rev
   AMP + met_581 → ATP + GDP  (defaultCompartment)

638. PPGPPSYN-RXN
   H2O + met_581 → GDP + H+ + PPi  (defaultCompartment)

639. GLT_AA_mm_tx
   ATP + H2O → H+ + L-Glutamate + Phosphate + ADP  (defaultCompartment)

640. GLT_NA_AA_mm_tx
   → met_690 + L-Glutamate  (defaultCompartment)

641. NA+ H+ tx i
   met_690 → H+  (defaultCompartment)

642. GTP-CYCLOHYDRO-II-RXN
   3 H2O + GTP → Formate + 2 H+ + PPi + met_507  (defaultCompartment)

643. RIBOFLAVINSYNDEAM-RXN
   H2O + H+ + met_507 → met_368 + AMMONIUM  (defaultCompartment)

644. RIBOFLAVINSYNREDUC-RXN
   met_368 + NADPH + H+ → NADP + met_171  (defaultCompartment)

645. RIBOPHOSPHAT-RXN
   met_171 + H2O → met_105 + Phosphate  (defaultCompartment)

646. GTPPYPHOSKIN-RXN
   ATP + GTP → met_554 + AMP  (defaultCompartment)

647. PPPGPPHYDRO-RXN
   met_554 + H2O → met_581 + H+ + Phosphate  (defaultCompartment)

648. RXN0-6427
   met_554 + H2O → H+ + PPi + GTP  (defaultCompartment)

649. INORGPYROPHOSPHAT-RXN
   H2O + PPi → H+ + 2 Phosphate  (defaultCompartment)

650. L-ALPHA-ALANINE NA AA mm tx
   → met_690 + met_628  (defaultCompartment)

651. LYS_AA_mm_tx
   → L-Lysine + H+  (defaultCompartment)

652. MET_AA_mm_tx
   ATP + H2O → L-Methionine + H+ + Phosphate + ADP  (defaultCompartment)

653. NAD-KIN-RXN
   ATP + NAD → NADP + H+ + ADP  (defaultCompartment)

654. NADPYROPHOSPHAT-RXN
   H2O + NAD → Nicotinamide ribonucleotide + AMP + 2 H+  (defaultCompartment)

655. NMNAMIDOHYDRO-RXN
   Nicotinamide ribonucleotide + H2O → Nicotinate ribonucleotide + AMMONIUM  (defaultCompartment)

656. PRO_AA_mm_tx
   → met_690 + L-Proline  (defaultCompartment)

657. Pi_mm_tx
   ATP + H2O → H+ + 2 Phosphate + ADP  (defaultCompartment)

658. RXN-11832
   ATP + CMP → CDP + ADP  (defaultCompartment)

659. RXN-12197
   H2O + UDP → UMP + H+ + Phosphate  (defaultCompartment)

660. RXN-14026
   H2O + CMP → Phosphate + Cytidine  (defaultCompartment)

661. RXN-14074
   GDP + ADP → AMP + GTP  (defaultCompartment)

662. RXN-5822
   NADP + H2O → NAD + Phosphate  (defaultCompartment)

663. RXN0-5462
   H2O + GTP → GDP + H+ + Phosphate  (defaultCompartment)

664. SULFATE_mm_tx
   → H+ + Sulfate  (defaultCompartment)

665. SULFATE-ADENYLYLTRANS-RXN
   ATP + H+ + Sulfate → APS + PPi  (defaultCompartment)

666. ADENYLYLSULFKIN-RXN
   ATP + APS → 3-phosphoadenylylsulfate + H+ + ADP  (defaultCompartment)

667. UDPKIN-RXN
   ATP + UDP → UTP + ADP  (defaultCompartment)

668. OAHTHAUERA-RXN_i
   met_35 + H+ → 2 H2O + met_75  (defaultCompartment)

669. RXN-15012
   H2O + met_75 → met_308  (defaultCompartment)

670. RXN-15013
   H2O + met_308 → met_35 + H+  (defaultCompartment)

671. RXN-13443-(NAD)
   met_269 + H+ + NADH → met_270 + NAD  (defaultCompartment)

672. RXN-13443-(NAD)_rev
   met_270 + NAD → met_269 + H+ + NADH  (defaultCompartment)

673. RXN-13443-(NADP)
   NADPH + met_269 + H+ → NADP + met_270  (defaultCompartment)

674. RXN-13443-(NADP)_rev
   NADP + met_270 → NADPH + met_269 + H+  (defaultCompartment)

675. RXN-14882
   met_306 → RIBOSE  (defaultCompartment)

676. RXN-14882_rev
   RIBOSE → met_306  (defaultCompartment)

677. RXN0-5305_rev
   met_306 → RIBOSE  (defaultCompartment)

678. RXN0-5305
   RIBOSE → met_306  (defaultCompartment)

679. RXN-14997
   met_290 → met_307  (defaultCompartment)

680. RXN-14997_rev
   met_307 → met_290  (defaultCompartment)

681. RXN-15345
   met_290 → met_312  (defaultCompartment)

682. RXN-15345_rev
   met_312 → met_290  (defaultCompartment)

683. RXN-15346
   met_312 → met_307  (defaultCompartment)

684. RXN-15346_rev
   met_307 → met_312  (defaultCompartment)